NAD de novo biosynthesis I (from aspartate) in an organism or community that the file does not name
Subsystem of C_beijerinckii_791 (DriesClose/Validation-PaRMMoSaHN), a genome-scale metabolic model of an organism or community that the file does not name. It holds 9 reactions and 5 genes.

- ATP + Nicotinamide ribonucleotide ⇌ PPi + NAD in the cytosol. ATP:nicotinamide-nucleotide adenylyltransferase (EC 2.7.7.18), encoded by HFBJIN_02880.
- H2O + O2 + L-Aspartate → H2O2 + NH3 + Oxaloacetate in the cytosol. L-Aspartic acid:oxygen oxidoreductase (deaminating) (EC 1.4.3.16), encoded by HFBJIN_04425.
- O2 + L-Aspartate → H+ + H2O2 + Iminoaspartate in the cytosol. L-aspartate:oxygen oxidoreductase (EC 1.4.3.16), encoded by HFBJIN_04425.
- Iminoaspartate + Glycerone-phosphate → 2 H2O + Phosphate + Quinolinate in the cytosol. glycerone phosphate:iminosuccinate alkyltransferase (cyclizing) (EC 2.5.1.72), encoded by HFBJIN_04420.
- H+ + PRPP + Quinolinate → PPi + CO2 + Nicotinate ribonucleotide in the cytosol. Nicotinate-nucleotide:pyrophosphate phosphoribosyltransferase (carboxylating) (EC 2.4.2.19), encoded by HFBJIN_04430.
- ATP + Nicotinate ribonucleotide ⇌ PPi + Deamido-NAD in the cytosol. ATP:nicotinamide-nucleotide adenylyltransferase (EC 2.7.7.18), encoded by HFBJIN_02880.
- NH3 + ATP + Deamido-NAD → PPi + 2 H+ + NAD + AMP in the cytosol. deamido-NAD+:ammonia ligase (AMP-forming) (EC 6.3.5.1), encoded by HFBJIN_05665.
- H2O + ATP + L-Glutamine + Deamido-NAD → PPi + 2 H+ + NAD + L-Glutamate + AMP in the cytosol. Deamido-NAD+:L-glutamine amido-ligase (AMP-forming) (EC 6.3.5.1), encoded by HFBJIN_05665.
- L-Aspartate + Fumarate → H+ + Succinate + Iminoaspartate in the cytosol. L-aspartate : fumarate oxidoreductase (deaminating) (EC 1.4.3.16), encoded by HFBJIN_04425.

Genes: HFBJIN_02880, HFBJIN_05665, HFBJIN_04425, HFBJIN_04430, HFBJIN_04420